One subsystem of Path2Models BMID000000141633, a genome-scale metabolic model of Gloeobacter violaceus (strain PCC 7421): 7 reactions and 5 genes.
The model assigns no subsystems; reactions are grouped by the KEGG pathway of their KEGG reaction, so a group may be only a fragment of its pathway. Arrows are two-way because the pipeline did not curate directions.

1. 4-carboxymethylenebut-2-en-4-olide lactonohydrolase, EC 3.1.1.45
   H2O + trans-dienelactone ⇌ H(+) + maleylacetate  (intracellular)
   Genes: gll3740 or glr3401 or MetaCyc_GH9A_3447_MONOMER or MetaCyc_GH9A_3790_MONOMER

2. 4-Carboxymethylenebut-2-en-4-olide lactonohydrolase, EC 3.1.1.45
   H2O + 4-carboxylatomethylenebut-2-en-4-olide ⇌ H(+) + maleylacetate  (intracellular)
   Genes: gll3740 or glr3401 or MetaCyc_GH9A_3447_MONOMER or MetaCyc_GH9A_3790_MONOMER

3. 4-carboxymethylenebut-2-en-4-olide lactonohydrolase, EC 3.1.1.45
   H2O + 2,5-dichloro-trans-dienelactone ⇌ H(+) + 2,5-dichloro-4-oxohex-2-enedioate(2-)  (intracellular)
   Genes: gll3740 or glr3401

4. R05511, EC 3.1.1.45
   H2O + cis-2-chloro-4-carboxylatomethylenebut-2-en-1,4-olide ⇌ H(+) + 2-chloromaleylacetate  (intracellular)
   Genes: gll3740 or glr3401

5. Protoanemonin lactonohydrolase, EC 3.1.1.45
   H2O + protoanemonin ⇌ H(+) + cis-Acetylacrylate  (intracellular)
   Genes: gll3740 or glr3401

6. 2,3,5-trichlorodienelactone lactonohydrolase, EC 3.1.1.45
   H2O + 2,3,5-Trichlorodienelactone ⇌ H(+) + 2,3,5-trichloromaleylacetic acid  (intracellular)
   Genes: gll3740 or glr3401

7. 2-Chloro-2,5-dihydro-5-oxofuran-2-acetate lyase (decyclizing), EC 5.5.1.7
   H(+) + 3-chloro-cis,cis-muconate(2-) ⇌ (2-chloro-5-oxo-2,5-dihydro-2-furyl)acetate  (intracellular)
   Genes: MetaCyc_GH9A_3137_MONOMER

Subsystem: Chlorocyclohexane and chlorobenzene degradation